AGORA2 Salmonella enterica subsp enterica serovar Enteritidis str 62 1976: Valine, leucine, and isoleucine metabolism
Organism: Salmonella enterica subsp enterica serovar Enteritidis str 62 1976
31 reactions and 33 genes.

1. acyl-CoA dehydrogenase (Isobutiryl-CoA) (ACOADH2), EC 1.3.8.1
   2 isobutyryl-CoA(4-) + O2 => 2 2-Methylprop-2-enoyl-CoA + 2 Water  (cytosol)
   Genes: SEEE1976_RS43940

2. 2-Methylpropanoyl-coa[c]:(acceptor) 2,3-oxidoreductase (IBCOAMPO), EC 1.3.8.1, 1.3.8.7, 1.3.99.12
   Flavin adenine dinucleotide oxidized + isobutyryl-CoA(4-) <=> 2-Methylprop-2-enoyl-CoA + Flavin adenine dinucleotide reduced  (cytosol)
   Genes: SEEE1976_RS43200

3. dihydroxy-acid dehydratase (2,3-dihydroxy-3-methylbutanoate) (DHAD1), EC 4.2.1.9
   (R)-2,3-Dihydroxy-3-methylbutanoate => 3-methyl-2-oxobutanoate + Water  (cytosol)
   Genes: 1079476.3.2868.peg or 1079476.3.3067.peg

4. 3-methyl-2-oxobutanoate synthase (3MOBS), EC 2.3.3.13, 4.1.3.12
   3-Carboxy-3-hydroxy-4-methylpentanoate + Coenzyme A + proton <=> 3-methyl-2-oxobutanoate + Acetyl-CoA + Water  (cytosol)
   Genes: 1079476.3.1066.peg

5. Valine Transaminase (VALTA), EC 2.6.1.42, 2.6.1.6
   2-Oxoglutarate + L-valine <=> 3-methyl-2-oxobutanoate + L-glutamate  (cytosol)
   Genes: 1079476.3.2869_18.peg

6. Valine-pyruvate aminotransferase, reversible (VPAMTr), EC 2.6.1.66
   Pyruvate + L-valine <=> 3-methyl-2-oxobutanoate + L-alanine  (cytosol)
   Genes: 1079476.3.3215.peg

7. Isoleucine Transaminase (ILETA), EC 2.6.1.42
   2-Oxoglutarate + L-isoleucine <=> 3-methyl-2-oxopentanoate + L-glutamate  (cytosol)
   Genes: 1079476.3.2869_18.peg

8. 2-oxoisovalerate dehydrogenase (acylating; 3-methyl-2-oxopentanoate) (OIVD3), EC 1.2.1.25
   3-methyl-2-oxopentanoate + Coenzyme A + Nicotinamide adenine dinucleotide => 2-methylbutanoyl-CoA(4-) + Carbon dioxide + Nicotinamide adenine dinucleotide - reduced  (cytosol)

9. (S)-2-methylbutanoyl-coa[c]:acceptor 2,3-oxidoreductase (2MECOAOX), EC 1.3.8.1, 1.3.8.7, 1.3.99.12
   2-methylbutanoyl-CoA(4-) + Flavin adenine dinucleotide oxidized <=> 2-methylcrotonoyl-CoA(4-) + Flavin adenine dinucleotide reduced  (cytosol)
   Genes: SEEE1976_RS43200

10. (S)-2-methylbutanoyl-CoA:oxygen 2,3-oxidoreductase (ACOAD20), EC 1.3.8.1
   2 2-methylbutanoyl-CoA(4-) + O2 => 2 2-methylcrotonoyl-CoA(4-) + 2 Water  (cytosol)
   Genes: SEEE1976_RS43940

11. Leucine Transaminase (LEUTA), EC 2.6.1.42, 2.6.1.6, 2.6.1.67
   2-Oxoglutarate + L-leucine <=> 4-methyl-2-oxopentanoate + L-glutamate  (cytosol)
   Genes: 1079476.3.2869_18.peg

12. 2-oxoisovalerate dehydrogenase (acylating; 4-methyl-2-oxopentaoate) (OIVD1r), EC 1.2.1.25
   4-methyl-2-oxopentanoate + Coenzyme A + Nicotinamide adenine dinucleotide <=> Carbon dioxide + Isovaleryl-CoA + Nicotinamide adenine dinucleotide - reduced  (cytosol)

13. 3 hydroxyisobutyrate dehydrogenase (HIBD), EC 1.1.1.31
   3-hydroxy-2-methylpropanoate + Nicotinamide adenine dinucleotide => 2-methyl-3-oxopropanoate + proton + Nicotinamide adenine dinucleotide - reduced  (cytosol)
   Genes: SEEE1976_RS27450 or SEEE1976_RS37005

14. (2R,3S)-3-methylmalate:NAD+ oxidoreductase (IPMD2)
   D-erythro-3-Methylmalate + Nicotinamide adenine dinucleotide => 2-Oxobutanoate + Carbon dioxide + Nicotinamide adenine dinucleotide - reduced  (cytosol)
   Genes: 1079476.3.1067.peg

15. (S)-2-Aceto-2-hydroxybutanoate pyruvate-lyase (carboxylating) (ACHBPL), EC 2.2.1.6
   2-Oxobutanoate + Hydroxy ethyl Thiamin diphosphate <=> (S)-2-Aceto-2-hydroxybutanoate + Thiamine diphosphate  (cytosol)
   Genes: 1079476.3.1063_7.peg or 1079476.3.1064_6.peg or 1079476.3.228_7.peg or 1079476.3.229_6.peg or 1079476.3.2870_7.peg or 1079476.3.2871_6.peg

16. (S)-2-Aceto-2-hydroxybutanoate isomerase (2AHBUTI), EC 1.1.1.86, 5.4.99.3
   (S)-2-Aceto-2-hydroxybutanoate <=> (R)-3-Hydroxy-3-methyl-2-oxopentanoate  (cytosol)
   Genes: SEEE1976_RS37350

17. (R)-2,3-Dihydroxy-3-methylpentanoate:NADP+ oxidoreductase (23DHMPO), EC 1.1.1.86
   (R)-2,3-Dihydroxy-3-methylpentanoate + Nicotinamide adenine dinucleotide phosphate <=> (R)-3-Hydroxy-3-methyl-2-oxopentanoate + proton + Nicotinamide adenine dinucleotide phosphate - reduced  (cytosol)
   Genes: SEEE1976_RS37350

18. ketol-acid reductoisomerase (2-Acetolactate) (KARA2), EC 1.1.1.86
   (S)-2-Aceto-2-hydroxybutanoate + proton + Nicotinamide adenine dinucleotide phosphate - reduced <=> (R)-2,3-Dihydroxy-3-methylpentanoate + Nicotinamide adenine dinucleotide phosphate  (cytosol)
   Genes: 1079476.3.2863.peg

19. Dihydroxy-acid dehydratase (2,3-dihydroxy-3-methylpentanoate) (DHAD2), EC 4.2.1.9
   (R)-2,3-Dihydroxy-3-methylpentanoate => 3-methyl-2-oxopentanoate + Water  (cytosol)
   Genes: 1079476.3.2868.peg or 1079476.3.3067.peg

20. pyruvatethiamin diphosphate acetaldehydetransferase (ACLS_a), EC 2.2.1.6
   proton + Pyruvate + Thiamine diphosphate => Carbon dioxide + Hydroxy ethyl Thiamin diphosphate  (cytosol)
   Genes: SEEE1976_RS27560 or ((SEEE1976_RS25210 or SEEE1976_RS37390 or SEEE1976_RS29045) and (SEEE1976_RS25205 or SEEE1976_RS37385 or SEEE1976_RS29040)) or SEEE1976_RS28855

21. 2-Acetolactate pyruvate-lyase (carboxylating) (ACLS_b), EC 2.2.1.6
   (S)-2-Acetolactate + Thiamine diphosphate <=> Hydroxy ethyl Thiamin diphosphate + Pyruvate  (cytosol)
   Genes: 1079476.3.1063_7.peg or 1079476.3.1064_6.peg or 1079476.3.228_7.peg or 1079476.3.229_6.peg or 1079476.3.2870_7.peg or 1079476.3.2871_6.peg

22. Lipoamide synthase (LPAMS), EC 1.2.4.1
   S-Acetyldihydrolipoamide + Thiamine diphosphate => Hydroxy ethyl Thiamin diphosphate + lipoamide  (cytosol)
   Genes: SEEE1976_RS28855

23. 3-isopropylmalate dehydrogenase (EC 1.1.1.85) (IPMDr)
   3-Carboxy-2-hydroxy-4-methylpentanoate + Nicotinamide adenine dinucleotide <=> 3-Carboxy-4-methyl-2-oxopentanoate + proton + Nicotinamide adenine dinucleotide - reduced  (cytosol)
   Genes: 1079476.3.1067.peg

24. 2-Oxo-4-methyl-3-carboxypentanoate decarboxylation (OMCDC), EC 1.1.1.85
   3-Carboxy-4-methyl-2-oxopentanoate + proton => 4-methyl-2-oxopentanoate + Carbon dioxide  (cytosol)

25. 3-isopropylmalate dehydratase (IPPMIa), EC 4.2.1.33
   3-Carboxy-2-hydroxy-4-methylpentanoate <=> 2-Isopropylmaleate + Water  (cytosol)
   Genes: 1079476.3.1068_15.peg or 1079476.3.1069_16.peg or 1079476.3.4677_16.peg or 1079476.3.4678_15.peg

26. 2-isopropylmalate hydratase (IPPMIb), EC 4.2.1.33
   2-Isopropylmaleate + Water <=> 3-Carboxy-3-hydroxy-4-methylpentanoate  (cytosol)
   Genes: 1079476.3.1068_15.peg or 1079476.3.1069_16.peg or 1079476.3.4677_16.peg or 1079476.3.4678_15.peg

27. ketol-acid reductoisomerase (2,3-dihydroxy-3-methylbutanoate) (KARA1), EC 1.1.1.86
   (R)-2,3-Dihydroxy-3-methylbutanoate + Nicotinamide adenine dinucleotide phosphate <=> (S)-2-Acetolactate + proton + Nicotinamide adenine dinucleotide phosphate - reduced  (cytosol)
   Genes: 1079476.3.2863.peg

28. (S)-2-Acetolactate isomerase (ALACI), EC 5.4.99.3, 1.1.1.86
   (S)-2-Acetolactate <=> 2-Oxo-3-hydroxyisovalerate  (cytosol)
   Genes: 1079476.3.2863.peg

29. ketol-acid reductoisomerase (2,3-dihydroxy-3-methylbutanoate) (KARA3), EC 1.1.1.86
   (R)-2,3-Dihydroxy-3-methylbutanoate + Nicotinamide adenine dinucleotide phosphate <=> 2-Oxo-3-hydroxyisovalerate + proton + Nicotinamide adenine dinucleotide phosphate - reduced  (cytosol)
   Genes: 1079476.3.2863.peg

30. 2-Methylacetyl-CoA thiolase (MACCOAT), EC 2.3.1.16
   2-methylacetoacetyl-CoA(4-) + Coenzyme A => Acetyl-CoA + Propanoyl-CoA  (cytosol)
   Genes: SEEE1976_RS37010 or SEEE1976_RS27455

31. methylmalonate-semialdehyde dehydrogenase (propanol) (MMSAD2), EC 1.2.1.27
   Coenzyme A + Nicotinamide adenine dinucleotide + Propanal => proton + Nicotinamide adenine dinucleotide - reduced + Propanoyl-CoA  (cytosol)
   Genes: SEEE1976_RS29765

Genes: SEEE1976_RS37350, SEEE1976_RS43200, 1079476.3.1066.peg, 1079476.3.1063_7.peg, 1079476.3.1064_6.peg, 1079476.3.228_7.peg, 1079476.3.229_6.peg, 1079476.3.2870_7.peg, 1079476.3.2871_6.peg, SEEE1976_RS27560, SEEE1976_RS25210, SEEE1976_RS37390, SEEE1976_RS29045, SEEE1976_RS25205, SEEE1976_RS37385, SEEE1976_RS29040, SEEE1976_RS28855, SEEE1976_RS43940, 1079476.3.2863.peg, 1079476.3.2868.peg, 1079476.3.3067.peg, SEEE1976_RS27450, SEEE1976_RS37005, 1079476.3.2869_18.peg, 1079476.3.1067.peg, 1079476.3.1068_15.peg, 1079476.3.1069_16.peg, 1079476.3.4677_16.peg, 1079476.3.4678_15.peg, SEEE1976_RS37010, SEEE1976_RS27455, SEEE1976_RS29765, 1079476.3.3215.peg